AGORA2 Desulfitobacterium hafniense PCP 1: Vitamin B6 metabolism
Organism: Desulfitobacterium hafniense PCP 1
8 reactions and 10 genes.

reaction | equation | compartment | EC | gene rule | PMID
Erythrose 4-phosphate dehydrogenase | D-Erythrose 4-phosphate + Water + Nicotinamide adenine dinucleotide <-> 4-Phospho-D-erythronate + 2 proton + Nicotinamide adenine dinucleotide - reduced | cytosol | 1.2.1.72 | A37Y_RS0124925 or A37Y_RS0125440 or A37Y_RS0124790 | -
Pyridoxine biosynthesis glutamine amidotransferase | Glyceraldehyde 3-phosphate + L-glutamine + D-ribulose 5-phosphate(2-) -> L-glutamate + 3 Water + proton + hydrogenphosphate + Pyridoxal 5-phosphate | cytosol | 2.4.2.- | (A37Y_RS0125760 or A37Y_RS0112645) or A37Y_RS0112640 | -
O-Phospho-4-hydroxy-L-threonine:2-oxoglutarate aminotransferase | L-glutamate + 2-Oxo-3-hydroxy-4-phosphobutanoate <-> 2-Oxoglutarate + O-Phospho-4-hydroxy-L-threonine | cytosol | 2.6.1.52 | A37Y_RS0105090 | -
4-Hydroxy-L-threonine synthase | Water + O-Phospho-4-hydroxy-L-threonine -> 4-Hydroxy-L-threonine + hydrogenphosphate | cytosol | 4.2.3.1 | A37Y_RS0108375 | -
NAD-dependent threonine 4-phosphate dehydrogenase | Nicotinamide adenine dinucleotide + O-Phospho-4-hydroxy-L-threonine <-> 2-Amino-3-oxo-4-phosphonooxybutyrate + proton + Nicotinamide adenine dinucleotide - reduced | cytosol | 1.1.1.262 | A37Y_RS0102530 | -
Pyridoxamine Kinase | ATP + Pyridoxamine -> ADP + proton + Pyridoxamine 5-phosphate | cytosol | 2.7.1.35 | A37Y_RS0125360 | -
Pyridoxal Kinase | ATP + Pyridoxal -> ADP + proton + Pyridoxal 5-phosphate | cytosol | 2.7.1.35 | A37Y_RS0125360 | -
Pyridoxine Kinase | ATP + Pyridoxine -> ADP + proton + Pyridoxine 5-phosphate | cytosol | 2.7.1.35 | A37Y_RS0125360 | -

Genes: A37Y_RS0108375, A37Y_RS0124925, A37Y_RS0125440, A37Y_RS0124790, A37Y_RS0105090, A37Y_RS0102530, A37Y_RS0125760, A37Y_RS0112645, A37Y_RS0112640, A37Y_RS0125360